Fatty acid biosynthesis in Streptomyces coelicolor A3(2) (part 1 of 2)
Subsystem of model (kaist-sbml/gem), a genome-scale metabolic model of Streptomyces coelicolor A3(2). It holds 219 reactions and 48 genes.

reaction | equation | compartment | EC | gene rule | PMID
FACOAL160: fatty-acid-CoA ligase (hexadecanoate) | ATP + Hexadecanoate (n-C16:0) + CoA -> AMP + Diphosphate + Palmitoyl-CoA (n-C16:0CoA) | cytoplasm | 6.2.1.3 | SCO6196 or SCO6195 or SCO2131 or SCO2444 or SCO2561 or SCO2720 or SCO3436 or SCO4006 or SCO5983 or SCO6552 or SCO6968 or SCO7244 | -
FACOAL180: fatty-acid-CoA ligase (octadecanoate) | ATP + CoA + octadecanoate (n-C18:0) -> AMP + Stearoyl-CoA (n-C18:0CoA) + Diphosphate | cytoplasm | 6.2.1.3 | SCO6196 or SCO6195 or SCO2131 or SCO2444 or SCO2561 or SCO2720 or SCO3436 or SCO4006 or SCO5983 or SCO6552 or SCO6968 or SCO7244 | -
TDPGDH: dTDPglucose 4,6-dehydratase | dTDPglucose -> dTDP-4-dehydro-6-deoxy-D-glucose + H2O | cytoplasm | 4.2.1.46 | SCO0749 or SCO6179 | -
TDPDRE: dTDP-4-dehydrorhamnose 3,5-epimerase | dTDP-4-dehydro-6-deoxy-D-glucose -> dTDP-4-dehydro-6-deoxy-L-mannose | cytoplasm | 5.1.3.13 | SCO0400 | -
UAGPT3: UDP-N-acetylglucosamine-N-acetylmuramyl-(pentapeptide)pyrophosphoryl-undecaprenol N-acetylglucosamine transferase | UDP-N-acetyl-D-glucosamine + Undecaprenyl-diphospho-N-acetylmuramoyl-L-alanyl-D-glutamyl-meso-2,6-diaminopimeloyl-D-alanyl-D-alanine -> UDP + Undecaprenyl-diphospho-N-acetylmuramoyl-(N-acetylglucosamine)-L-ala-D-glu-meso-2,6-diaminopimeloyl-D-ala-D-ala + H+ | cytoplasm | 2.4.1.227 | SCO2084 | -
UDCPDP: undecaprenyl-diphosphatase | Undecaprenyl diphosphate + H2O -> Phosphate + H+ + Undecaprenyl phosphate | cytoplasm | - | SCO1326 or SCO7047 | -
ACCOAC: acetyl-CoA carboxylase | Acetyl-CoA + ATP + Bicarbonate -> Phosphate + H+ + ADP + Malonyl-CoA | cytoplasm | 6.4.1.2 | (SCO2445 or (SCO5535 and SCO5536)) and (SCO2777 or SCO4921 or SCO6271) | -
MCOATA: Malonyl-CoA-ACP transacylase | acyl carrier protein + Malonyl-CoA <-> Malonyl-[acyl-carrier protein] + CoA | cytoplasm | 2.3.1.-, 2.3.1.0, 2.3.1.39 | SCO2387 and (SCO2389 or SCO0549 or SCO1267 or SCO1272) | -
3OAS100: 3-oxoacyl-[acyl-carrier-protein] synthase (n-C10:0) | Malonyl-[acyl-carrier protein] + Octanoyl-ACP (n-C8:0ACP) + H+ -> 3-Oxodecanoyl-[acyl-carrier protein] + acyl carrier protein + CO2 | cytoplasm | 2.3.1.86 | SCO0548 or (SCO2390 or SCO1266) | -
3OAR100: 3-oxoacyl-[acyl-carrier-protein] reductase (n-C10:0) | NADPH + 3-Oxodecanoyl-[acyl-carrier protein] + H+ <-> (R)-3-Hydroxydecanoyl-[acyl-carrier protein] + NADP+ | cytoplasm | 1.1.1.100, 2.3.1.-, 2.3.1.85 | SCO1815 or SCO1345 or SCO1346 or SCO4501 or SCO1831 or SCO4681 or SCO0330 | -
3HAD100: 3-hydroxyacyl-[acyl-carrier-protein] dehydratase (n-C10:0) | (R)-3-Hydroxydecanoyl-[acyl-carrier protein] -> H2O + trans-Dec-2-enoyl-[acyl-carrier protein] | cytoplasm | 2.3.1.-, 2.3.1.85, 2.3.1.86 | - | -
EAR100x: enoyl-[acyl-carrier-protein] reductase (NADH) (n-C10:0) | trans-Dec-2-enoyl-[acyl-carrier protein] + NADH + H+ -> NAD+ + Decanoyl-ACP (n-C10:0ACP) | cytoplasm | 2.3.1.- | SCO1814 | -
3OAS120: 3-oxoacyl-[acyl-carrier-protein] synthase (n-C12:0) | Malonyl-[acyl-carrier protein] + Decanoyl-ACP (n-C10:0ACP) + H+ -> acyl carrier protein + 3-Oxododecanoyl-[acyl-carrier protein] + CO2 | cytoplasm | 2.3.1.86 | SCO0548 or (SCO2390 or SCO1266) | -
3OAR120: 3-oxoacyl-[acyl-carrier-protein] reductase (n-C12:0) | 3-Oxododecanoyl-[acyl-carrier protein] + NADPH + H+ <-> (R)-3-Hydroxydodecanoyl-[acyl-carrier protein] + NADP+ | cytoplasm | 1.1.1.100, 2.3.1.-, 2.3.1.85 | SCO1815 or SCO1345 or SCO1346 or SCO4501 or SCO1831 or SCO4681 or SCO0330 | -
3HAD120: 3-hydroxyacyl-[acyl-carrier-protein] dehydratase (n-C12:0) | (R)-3-Hydroxydodecanoyl-[acyl-carrier protein] -> trans-Dodec-2-enoyl-[acyl-carrier protein] + H2O | cytoplasm | 2.3.1.-, 2.3.1.85, 2.3.1.86 | - | -
EAR120x: enoyl-[acyl-carrier-protein] reductase (NADH) (n-C12:0) | trans-Dodec-2-enoyl-[acyl-carrier protein] + NADH + H+ -> NAD+ + Dodecanoyl-ACP (n-C12:0ACP) | cytoplasm | 2.3.1.- | SCO1814 | -
3OAS140: 3-oxoacyl-[acyl-carrier-protein] synthase (n-C14:0) | Dodecanoyl-ACP (n-C12:0ACP) + H+ + Malonyl-[acyl-carrier protein] -> 3-Oxotetradecanoyl-[acyl-carrier protein] + CO2 + acyl carrier protein | cytoplasm | 2.3.1.86 | SCO0548 or (SCO2390 or SCO1266) | -
3OAR140: 3-oxoacyl-[acyl-carrier-protein] reductase (n-C14:0) | 3-Oxotetradecanoyl-[acyl-carrier protein] + H+ + NADPH <-> (R)-3-Hydroxytetradecanoyl-[acyl-carrier protein] + NADP+ | cytoplasm | 1.1.1.100, 2.3.1.-, 2.3.1.85 | SCO1815 or SCO1345 or SCO1346 or SCO4501 or SCO1831 or SCO4681 or SCO0330 | -
3HAD140: 3-hydroxyacyl-[acyl-carrier-protein] dehydratase (n-C14:0) | (R)-3-Hydroxytetradecanoyl-[acyl-carrier protein] -> H2O + trans-Tetradec-2-enoyl-[acyl-carrier protein] | cytoplasm | 2.3.1.-, 2.3.1.85, 2.3.1.86 | - | -
EAR140x: enoyl-[acyl-carrier-protein] reductase (NADH) (n-C14:0) | trans-Tetradec-2-enoyl-[acyl-carrier protein] + NADH + H+ -> NAD+ + Myristoyl-ACP (n-C14:0ACP) | cytoplasm | 2.3.1.- | SCO1814 | -
3OAS160: 3-oxoacyl-[acyl-carrier-protein] synthase (n-C16:0) | Myristoyl-ACP (n-C14:0ACP) + H+ + Malonyl-[acyl-carrier protein] -> acyl carrier protein + CO2 + 3-Oxohexadecanoyl-[acyl-carrier protein] | cytoplasm | 2.3.1.86 | SCO0548 or (SCO2390 or SCO1266) | -
3OAR160: 3-oxoacyl-[acyl-carrier-protein] reductase (n-C16:0) | H+ + 3-Oxohexadecanoyl-[acyl-carrier protein] + NADPH <-> R-3-hydroxypalmitoyl-[acyl-carrier protein] + NADP+ | cytoplasm | 1.1.1.100, 2.3.1.-, 2.3.1.85 | SCO1815 or SCO1345 or SCO1346 or SCO4501 or SCO1831 or SCO4681 or SCO0330 | -
3HAD160: 3-hydroxyacyl-[acyl-carrier-protein] dehydratase (n-C16:0) | R-3-hydroxypalmitoyl-[acyl-carrier protein] -> H2O + trans-Hexadec-2-enoyl-[acyl-carrier protein] | cytoplasm | 2.3.1.-, 2.3.1.85, 2.3.1.86 | - | -
EAR160x: enoyl-[acyl-carrier-protein] reductase (NADH) (n-C16:0) | H+ + NADH + trans-Hexadec-2-enoyl-[acyl-carrier protein] -> NAD+ + Palmitoyl-ACP (n-C16:0ACP) | cytoplasm | 1.3.1.9 | SCO1814 | -
3OAS180: 3-oxoacyl-[acyl-carrier-protein] synthase (n-C18:0) | Palmitoyl-ACP (n-C16:0ACP) + H+ + Malonyl-[acyl-carrier protein] -> CO2 + 3-Oxooctadecanoyl-[acyl-carrier protein] + acyl carrier protein | cytoplasm | 2.3.1.41 | SCO0548 or (SCO2390 or SCO1266) | -
3OAR180: 3-oxoacyl-[acyl-carrier-protein] reductase (n-C18:0) | 3-Oxooctadecanoyl-[acyl-carrier protein] + NADPH + H+ <-> NADP+ + (R)-3-Hydroxyoctadecanoyl-[acyl-carrier protein] | cytoplasm | 1.1.1.100 | SCO1815 or SCO1345 or SCO1346 or SCO4501 or SCO1831 or SCO4681 or SCO0330 | -
3HAD180: 3-hydroxyacyl-[acyl-carrier-protein] dehydratase (n-C18:0) | (R)-3-Hydroxyoctadecanoyl-[acyl-carrier protein] -> trans-octadec-2-enoyl-[acyl-carrier protein] + H2O | cytoplasm | 2.3.1.-, 4.2.1.-, 4.2.1.61 | - | -
EAR180x: enoyl-[acyl-carrier-protein] reductase (NADH) (n-C18:0) | H+ + NADH + trans-octadec-2-enoyl-[acyl-carrier protein] -> NAD+ + Octadecanoyl-ACP (n-C18:0ACP) | cytoplasm | 1.3.1.9 | SCO1814 | -
EAR180y: enoyl-[acyl-carrier-protein] reductase (NADPH) (n-C18:0) | NADPH + trans-octadec-2-enoyl-[acyl-carrier protein] + H+ -> Octadecanoyl-ACP (n-C18:0ACP) + NADP+ | cytoplasm | 1.3.1.10 | SCO1814 | -
ACOATA: Acetyl-CoA ACP transacylase | acyl carrier protein + Acetyl-CoA <-> CoA + Acetyl-ACP | cytoplasm | 2.3.1.-, 2.3.1.179, 2.3.1.180 | (SCO1271 or SCO2388 or SCO6564) and (SCO2389 or SCO0549 or SCO1267 or SCO1272) | -
KAS14: beta-ketoacyl-ACP synthase | Malonyl-[acyl-carrier protein] + H+ + Acetyl-ACP -> acyl carrier protein + Acetoacetyl-ACP + CO2 | cytoplasm | 2.3.1.-, 2.3.1.179, 2.3.1.180 | SCO0548 or (SCO2390 or SCO1266) | -
3OAR40: 3-oxoacyl-[acyl-carrier-protein] reductase (n-C4:0) | NADPH + H+ + Acetoacetyl-ACP <-> NADP+ + (3R)-3-Hydroxyacyl-[acyl-carrier protein] | cytoplasm | 1.1.1.100 | SCO1815 or SCO1345 or SCO1346 or SCO4501 or SCO1831 or SCO4681 or SCO0330 | -
3HAD40: 3-hydroxyacyl-[acyl-carrier-protein] dehydratase (n-C4:0) | (3R)-3-Hydroxyacyl-[acyl-carrier protein] -> But-2-enoyl-[acyl-carrier protein] + H2O | cytoplasm | 4.2.1.58 | - | -
EAR40x: enoyl-[acyl-carrier-protein] reductase (NADH) (n-C4:0) | But-2-enoyl-[acyl-carrier protein] + NADH + H+ -> NAD+ + Butyryl-ACP (n-C4:0ACP) | cytoplasm | 2.3.1.- | SCO1814 | -
3OAS60: 3-oxoacyl-[acyl-carrier-protein] synthase (n-C6:0) | Butyryl-ACP (n-C4:0ACP) + Malonyl-[acyl-carrier protein] + H+ -> acyl carrier protein + 3-Oxohexanoyl-[acyl-carrier protein] + CO2 | cytoplasm | 2.3.1.86 | SCO0548 or (SCO2390 or SCO1266) | -
3OAR60: 3-oxoacyl-[acyl-carrier-protein] reductase (n-C6:0) | NADPH + H+ + 3-Oxohexanoyl-[acyl-carrier protein] <-> NADP+ + (R)-3-Hydroxyhexanoyl-[acyl-carrier protein] | cytoplasm | 1.1.1.100, 2.3.1.-, 2.3.1.85 | SCO1815 or SCO1345 or SCO1346 or SCO4501 or SCO1831 or SCO4681 or SCO0330 | -
3HAD60: 3-hydroxyacyl-[acyl-carrier-protein] dehydratase (n-C6:0) | (R)-3-Hydroxyhexanoyl-[acyl-carrier protein] -> H2O + trans-Hex-2-enoyl-[acyl-carrier protein] | cytoplasm | 2.3.1.-, 2.3.1.85, 2.3.1.86 | - | -
EAR60x: enoyl-[acyl-carrier-protein] reductase (NADH) (n-C6:0) | trans-Hex-2-enoyl-[acyl-carrier protein] + NADH + H+ -> NAD+ + Hexanoyl-ACP (n-C6:0ACP) | cytoplasm | 2.3.1.- | SCO1814 | -
3OAS80: 3-oxoacyl-[acyl-carrier-protein] synthase (n-C8:0) | Malonyl-[acyl-carrier protein] + Hexanoyl-ACP (n-C6:0ACP) + H+ -> acyl carrier protein + 3-Oxooctanoyl-[acyl-carrier protein] + CO2 | cytoplasm | 2.3.1.86 | SCO0548 or (SCO2390 or SCO1266) | -
3OAR80: 3-oxoacyl-[acyl-carrier-protein] reductase (n-C8:0) | 3-Oxooctanoyl-[acyl-carrier protein] + NADPH + H+ <-> NADP+ + (R)-3-Hydroxyoctanoyl-[acyl-carrier protein] | cytoplasm | 1.1.1.100, 2.3.1.-, 2.3.1.85 | SCO1815 or SCO1345 or SCO1346 or SCO4501 or SCO1831 or SCO4681 or SCO0330 | -
3HAD80: 3-hydroxyacyl-[acyl-carrier-protein] dehydratase (n-C8:0) | (R)-3-Hydroxyoctanoyl-[acyl-carrier protein] -> H2O + trans-Oct-2-enoyl-[acyl-carrier protein] | cytoplasm | 2.3.1.-, 2.3.1.85, 2.3.1.86 | - | -
EAR80x: enoyl-[acyl-carrier-protein] reductase (NADH) (n-C8:0) | H+ + NADH + trans-Oct-2-enoyl-[acyl-carrier protein] -> NAD+ + Octanoyl-ACP (n-C8:0ACP) | cytoplasm | 2.3.1.- | SCO1814 | -
EAR80y: enoyl-[acyl-carrier-protein] reductase (NADPH) (n-C8:0) | trans-Oct-2-enoyl-[acyl-carrier protein] + NADPH + H+ -> NADP+ + Octanoyl-ACP (n-C8:0ACP) | cytoplasm | 2.3.1.86 | SCO1814 | -
EAR60y: enoyl-[acyl-carrier-protein] reductase (NADPH) (n-C6:0) | H+ + trans-Hex-2-enoyl-[acyl-carrier protein] + NADPH -> Hexanoyl-ACP (n-C6:0ACP) + NADP+ | cytoplasm | 2.3.1.86 | SCO1814 | -
EAR40y: enoyl-[acyl-carrier-protein] reductase (NADPH) (n-C4:0) | But-2-enoyl-[acyl-carrier protein] + NADPH + H+ -> NADP+ + Butyryl-ACP (n-C4:0ACP) | cytoplasm | 2.3.1.86 | SCO1814 | -
EAR160y: enoyl-[acyl-carrier-protein] reductase (NADPH) (n-C16:0) | trans-Hexadec-2-enoyl-[acyl-carrier protein] + NADPH + H+ -> NADP+ + Palmitoyl-ACP (n-C16:0ACP) | cytoplasm | 1.3.1.10 | SCO1814 | -
EAR140y: enoyl-[acyl-carrier-protein] reductase (NADPH) (n-C14:0) | trans-Tetradec-2-enoyl-[acyl-carrier protein] + H+ + NADPH -> Myristoyl-ACP (n-C14:0ACP) + NADP+ | cytoplasm | 2.3.1.86 | SCO1814 | -
EAR120y: enoyl-[acyl-carrier-protein] reductase (NADPH) (n-C12:0) | H+ + trans-Dodec-2-enoyl-[acyl-carrier protein] + NADPH -> Dodecanoyl-ACP (n-C12:0ACP) + NADP+ | cytoplasm | 2.3.1.86 | SCO1814 | -
EAR100y: enoyl-[acyl-carrier-protein] reductase (NADPH) (n-C10:0) | NADPH + H+ + trans-Dec-2-enoyl-[acyl-carrier protein] -> NADP+ + Decanoyl-ACP (n-C10:0ACP) | cytoplasm | 2.3.1.86 | SCO1814 | -
T2DECAI: trans-2-decenoyl-ACP isomerase | trans-Dec-2-enoyl-[acyl-carrier protein] <-> cis-dec-3-enoyl-[acyl-carrier protein] (n-C10:1) | cytoplasm | - | - | -
3OAS121: 3-oxoacyl-[acyl-carrier-protein] synthase (n-C12:1) | Malonyl-[acyl-carrier protein] + cis-dec-3-enoyl-[acyl-carrier protein] (n-C10:1) + H+ -> acyl carrier protein + 3-oxo-cis-dodec-5-enoyl-[acyl-carrier protein] + CO2 | cytoplasm | 2.3.1.41 | SCO0548 or (SCO2390 or SCO1266) | -
3OAR121: 3-oxoacyl-[acyl-carrier-protein] reductase (n-C12:1) | 3-oxo-cis-dodec-5-enoyl-[acyl-carrier protein] + NADPH + H+ <-> NADP+ + (R)-3-hydroxy-cis-dodec-5-enoyl-[acyl-carrier protein] | cytoplasm | 1.1.1.100 | SCO1815 or SCO1345 or SCO1346 or SCO4501 or SCO1831 or SCO4681 or SCO0330 | -
3HAD121: 3-hydroxyacyl-[acyl-carrier-protein] dehydratase (n-C12:1) | (R)-3-hydroxy-cis-dodec-5-enoyl-[acyl-carrier protein] -> H2O + trans-3-cis-5-dodecenoyl-[acyl-carrier protein] | cytoplasm | 4.2.1.61 | - | -
EAR121x: enoyl-[acyl-carrier-protein] reductase (NADH) (n-C12:1) | H+ + NADH + trans-3-cis-5-dodecenoyl-[acyl-carrier protein] -> cis-dodec-5-enoyl-[acyl-carrier protein] (n-C12:1) + NAD+ | cytoplasm | 1.3.1.9 | SCO1814 | -
3OAS141: 3-oxoacyl-[acyl-carrier-protein] synthase (n-C14:1) | cis-dodec-5-enoyl-[acyl-carrier protein] (n-C12:1) + H+ + Malonyl-[acyl-carrier protein] -> 3-oxo-cis-myristol-7-eoyl-[acyl-carrier protein] + CO2 + acyl carrier protein | cytoplasm | 2.3.1.41 | SCO0548 or (SCO2390 or SCO1266) | -
3OAR141: 3-oxoacyl-[acyl-carrier-protein] reductase (n-C14:1) | NADPH + H+ + 3-oxo-cis-myristol-7-eoyl-[acyl-carrier protein] <-> (R)-3-hydroxy-cis-myristol-7-eoyl-[acyl-carrier protein] + NADP+ | cytoplasm | 1.1.1.100 | SCO1815 or SCO1345 or SCO1346 or SCO4501 or SCO1831 or SCO4681 or SCO0330 | -
3HAD141: 3-hydroxyacyl-[acyl-carrier-protein] dehydratase (n-C14:1) | (R)-3-hydroxy-cis-myristol-7-eoyl-[acyl-carrier protein] -> H2O + trans-3-cis-7-myristoleoyl-[acyl-carrier protein] | cytoplasm | 4.2.1.61 | - | -
EAR141x: enoyl-[acyl-carrier-protein] reductase (NADH) (n-C14:1) | trans-3-cis-7-myristoleoyl-[acyl-carrier protein] + NADH + H+ -> NAD+ + cis-tetradec-7-enoyl-[acyl-carrier protein] (n-C14:1) | cytoplasm | 1.3.1.9 | SCO1814 | -
3OAS161: 3-oxoacyl-[acyl-carrier-protein] synthase (n-C16:1) | cis-tetradec-7-enoyl-[acyl-carrier protein] (n-C14:1) + H+ + Malonyl-[acyl-carrier protein] -> CO2 + acyl carrier protein + 3-oxo-cis-palm-9-eoyl-[acyl-carrier protein] | cytoplasm | 2.3.1.41 | SCO0548 or (SCO2390 or SCO1266) | -
3OAR161: 3-oxoacyl-[acyl-carrier-protein] reductase (n-C16:1) | H+ + 3-oxo-cis-palm-9-eoyl-[acyl-carrier protein] + NADPH <-> NADP+ + (R)-3-hydroxy-cis-palm-9-eoyl-[acyl-carrier protein] | cytoplasm | 1.1.1.100 | SCO1815 or SCO1345 or SCO1346 or SCO4501 or SCO1831 or SCO4681 or SCO0330 | -
3HAD161: 3-hydroxyacyl-[acyl-carrier-protein] dehydratase (n-C16:1) | (R)-3-hydroxy-cis-palm-9-eoyl-[acyl-carrier protein] -> trans-3-cis-9-palmitoleoyl-[acyl-carrier protein] + H2O | cytoplasm | 4.2.1.61 | - | -
EAR161x: enoyl-[acyl-carrier-protein] reductase (NADH) (n-C16:1) | trans-3-cis-9-palmitoleoyl-[acyl-carrier protein] + NADH + H+ -> NAD+ + cis-hexadec-9-enoyl-[acyl-carrier protein] (n-C16:1) | cytoplasm | 1.3.1.9 | SCO1814 | -
3OAS181: 3-oxoacyl-[acyl-carrier-protein] synthase (n-C18:1) | Malonyl-[acyl-carrier protein] + cis-hexadec-9-enoyl-[acyl-carrier protein] (n-C16:1) + H+ -> acyl carrier protein + 3-oxo-cis-vacc-11-enoyl-[acyl-carrier protein] + CO2 | cytoplasm | 2.3.1.179 | SCO0548 or (SCO2390 or SCO1266) | -
3OAR181: 3-oxoacyl-[acyl-carrier-protein] reductase (n-C18:1) | H+ + NADPH + 3-oxo-cis-vacc-11-enoyl-[acyl-carrier protein] <-> (R)-3-hydroxy-cis-vacc-11-enoyl-[acyl-carrier protein] + NADP+ | cytoplasm | 1.1.1.100 | SCO1815 or SCO1345 or SCO1346 or SCO4501 or SCO1831 or SCO4681 or SCO0330 | -
3HAD181: 3-hydroxyacyl-[acyl-carrier-protein] dehydratase (n-C18:1) | (R)-3-hydroxy-cis-vacc-11-enoyl-[acyl-carrier protein] -> H2O + trans-3-cis-11-vacceoyl-[acyl-carrier protein] | cytoplasm | 4.2.1.61 | - | -
EAR181x: enoyl-[acyl-carrier-protein] reductase (NADH) (n-C18:1) | trans-3-cis-11-vacceoyl-[acyl-carrier protein] + NADH + H+ -> NAD+ + cis-octadec-11-enoyl-[acyl-carrier protein] (n-C18:1) | cytoplasm | 1.3.1.9 | SCO1814 | -
EAR181y: enoyl-[acyl-carrier-protein] reductase (NADPH) (n-C18:1) | NADPH + trans-3-cis-11-vacceoyl-[acyl-carrier protein] + H+ -> cis-octadec-11-enoyl-[acyl-carrier protein] (n-C18:1) + NADP+ | cytoplasm | 1.3.1.10 | SCO1814 | -
EAR161y: enoyl-[acyl-carrier-protein] reductase (NADPH) (n-C16:1) | NADPH + H+ + trans-3-cis-9-palmitoleoyl-[acyl-carrier protein] -> NADP+ + cis-hexadec-9-enoyl-[acyl-carrier protein] (n-C16:1) | cytoplasm | 1.3.1.10 | SCO1814 | -
EAR141y: enoyl-[acyl-carrier-protein] reductase (NADPH) (n-C14:1) | NADPH + trans-3-cis-7-myristoleoyl-[acyl-carrier protein] + H+ -> NADP+ + cis-tetradec-7-enoyl-[acyl-carrier protein] (n-C14:1) | cytoplasm | 1.3.1.10 | SCO1814 | -
EAR121y: enoyl-[acyl-carrier-protein] reductase (NADPH) (n-C12:1) | H+ + trans-3-cis-5-dodecenoyl-[acyl-carrier protein] + NADPH -> cis-dodec-5-enoyl-[acyl-carrier protein] (n-C12:1) + NADP+ | cytoplasm | 1.3.1.10 | SCO1814 | -
3OAS110: 3-oxoacyl-[acyl-carrier-protein] synthase (n-C11:0) | Malonyl-[acyl-carrier protein] + H+ + Nonanoyl-ACP (n-C9:0ACP) -> 3-Oxoundecanoyl-[acyl-carrier protein] + acyl carrier protein + CO2 | cytoplasm | - | SCO0548 or (SCO2390 or SCO1266) | -
3OAR110: 3-oxoacyl-[acyl-carrier-protein] reductase (n-C11:0) | NADPH + 3-Oxoundecanoyl-[acyl-carrier protein] + H+ <-> (R)-3-Hydroxyundecanoyl-[acyl-carrier protein] + NADP+ | cytoplasm | - | SCO1815 or SCO1345 or SCO1346 or SCO4501 or SCO1831 or SCO4681 or SCO0330 | -
3HAD110: 3-hydroxyacyl-[acyl-carrier-protein] dehydratase (n-C11:0) | (R)-3-Hydroxyundecanoyl-[acyl-carrier protein] -> H2O + trans-undec-2-enoyl-[acyl-carrier protein] | cytoplasm | - | - | -
EAR110x: enoyl-[acyl-carrier-protein] reductase (NADH) (n-C11:0) | trans-undec-2-enoyl-[acyl-carrier protein] + NADH + H+ -> NAD+ + Undecanoyl-ACP (n-C11:0ACP) | cytoplasm | - | SCO1814 | -
3OAS130: 3-oxoacyl-[acyl-carrier-protein] synthase (n-C13:0) | Undecanoyl-ACP (n-C11:0ACP) + Malonyl-[acyl-carrier protein] + H+ -> acyl carrier protein + 3-Oxotridecanoyl-[acyl-carrier protein] + CO2 | cytoplasm | - | SCO0548 or (SCO2390 or SCO1266) | -
3OAR130: 3-oxoacyl-[acyl-carrier-protein] reductase (n-C13:0) | 3-Oxotridecanoyl-[acyl-carrier protein] + NADPH + H+ <-> (R)-3-Hydroxytridecanoyl-[acyl-carrier protein] + NADP+ | cytoplasm | - | SCO1815 or SCO1345 or SCO1346 or SCO4501 or SCO1831 or SCO4681 or SCO0330 | -
3HAD130: 3-hydroxyacyl-[acyl-carrier-protein] dehydratase (n-C13:0) | (R)-3-Hydroxytridecanoyl-[acyl-carrier protein] -> H2O + trans-tridec-2-enoyl-[acyl-carrier protein] | cytoplasm | - | - | -
EAR130x: enoyl-[acyl-carrier-protein] reductase (NADH) (n-C13:0) | trans-tridec-2-enoyl-[acyl-carrier protein] + NADH + H+ -> NAD+ + Tridecanoyl-ACP (n-C13:0ACP) | cytoplasm | - | SCO1814 | -
3OAS150: 3-oxoacyl-[acyl-carrier-protein] synthase (n-C15:0) | Malonyl-[acyl-carrier protein] + Tridecanoyl-ACP (n-C13:0ACP) + H+ -> 3-Oxopentadecanoyl-[acyl-carrier protein] + acyl carrier protein + CO2 | cytoplasm | - | SCO0548 or (SCO2390 or SCO1266) | -
3OAR150: 3-oxoacyl-[acyl-carrier-protein] reductase (n-C15:0) | 3-Oxopentadecanoyl-[acyl-carrier protein] + NADPH + H+ <-> (R)-3-Hydroxypentadecanoyl-[acyl-carrier protein] + NADP+ | cytoplasm | - | SCO1815 or SCO1345 or SCO1346 or SCO4501 or SCO1831 or SCO4681 or SCO0330 | -
3HAD150: 3-hydroxyacyl-[acyl-carrier-protein] dehydratase (n-C15:0) | (R)-3-Hydroxypentadecanoyl-[acyl-carrier protein] -> trans-pentadec-2-enoyl-[acyl-carrier protein] + H2O | cytoplasm | - | - | -
EAR150x: enoyl-[acyl-carrier-protein] reductase (NADH) (n-C15:0) | NADH + trans-pentadec-2-enoyl-[acyl-carrier protein] + H+ -> NAD+ + Pentadecanoyl-ACP (n-C15:0ACP) | cytoplasm | - | SCO1814 | -
3OAS170: 3-oxoacyl-[acyl-carrier-protein] synthase (n-C17:0) | Malonyl-[acyl-carrier protein] + Pentadecanoyl-ACP (n-C15:0ACP) + H+ -> acyl carrier protein + 3-Oxoheptadecanoyl-[acyl-carrier protein] + CO2 | cytoplasm | - | SCO0548 or (SCO2390 or SCO1266) | -
3OAR170: 3-oxoacyl-[acyl-carrier-protein] reductase (n-C17:0) | 3-Oxoheptadecanoyl-[acyl-carrier protein] + NADPH + H+ <-> (R)-3-Hydroxyheptadecanoyl-[acyl-carrier protein] + NADP+ | cytoplasm | - | SCO1815 or SCO1345 or SCO1346 or SCO4501 or SCO1831 or SCO4681 or SCO0330 | -
3HAD170: 3-hydroxyacyl-[acyl-carrier-protein] dehydratase (n-C17:0) | (R)-3-Hydroxyheptadecanoyl-[acyl-carrier protein] -> trans-heptadec-2-enoyl-[acyl-carrier protein] + H2O | cytoplasm | - | - | -
EAR170x: enoyl-[acyl-carrier-protein] reductase (NADH) (n-C17:0) | trans-heptadec-2-enoyl-[acyl-carrier protein] + NADH + H+ -> NAD+ + Heptadecanoyl-ACP (n-C17:0ACP) | cytoplasm | - | SCO1814 | -
EAR170y: enoyl-[acyl-carrier-protein] reductase (NADPH) (n-C17:0) | NADPH + H+ + trans-heptadec-2-enoyl-[acyl-carrier protein] -> NADP+ + Heptadecanoyl-ACP (n-C17:0ACP) | cytoplasm | - | SCO1814 | -
EAR150y: enoyl-[acyl-carrier-protein] reductase (NADPH) (n-C15:0) | NADPH + H+ + trans-pentadec-2-enoyl-[acyl-carrier protein] -> NADP+ + Pentadecanoyl-ACP (n-C15:0ACP) | cytoplasm | - | SCO1814 | -
EAR130y: enoyl-[acyl-carrier-protein] reductase (NADPH) (n-C13:0) | NADPH + H+ + trans-tridec-2-enoyl-[acyl-carrier protein] -> NADP+ + Tridecanoyl-ACP (n-C13:0ACP) | cytoplasm | - | SCO1814 | -
EAR110y: enoyl-[acyl-carrier-protein] reductase (NADPH) (n-C11:0) | trans-undec-2-enoyl-[acyl-carrier protein] + NADPH + H+ -> NADP+ + Undecanoyl-ACP (n-C11:0ACP) | cytoplasm | - | SCO1814 | -
3OAS50: 3-oxoacyl-[acyl-carrier-protein] synthase (n-C5:0) | H+ + Propionyl-ACP (n-C3:0ACP) + Malonyl-[acyl-carrier protein] -> CO2 + acyl carrier protein + 3-Oxopentanoyl-[acyl-carrier protein] | cytoplasm | - | SCO0548 or (SCO2390 or SCO1266) | -
3OAR50: 3-oxoacyl-[acyl-carrier-protein] reductase (n-C5:0) | NADPH + 3-Oxopentanoyl-[acyl-carrier protein] + H+ <-> NADP+ + (R)-3-Hydroxypentanoyl-[acyl-carrier protein] | cytoplasm | - | SCO1815 or SCO1345 or SCO1346 or SCO4501 or SCO1831 or SCO4681 or SCO0330 | -
3HAD50: 3-hydroxyacyl-[acyl-carrier-protein] dehydratase (n-C5:0) | (R)-3-Hydroxypentanoyl-[acyl-carrier protein] -> H2O + trans-pent-2-enoyl-[acyl-carrier protein] | cytoplasm | - | - | -
EAR50x: enoyl-[acyl-carrier-protein] reductase (NADH) (n-C5:0) | NADH + trans-pent-2-enoyl-[acyl-carrier protein] + H+ -> NAD+ + Pentanoyl-ACP (n-C5:0ACP) | cytoplasm | - | SCO1814 | -
3OAS70: 3-oxoacyl-[acyl-carrier-protein] synthase (n-C7:0) | Malonyl-[acyl-carrier protein] + H+ + Pentanoyl-ACP (n-C5:0ACP) -> acyl carrier protein + 3-Oxoheptanoyl-[acyl-carrier protein] + CO2 | cytoplasm | - | SCO0548 or (SCO2390 or SCO1266) | -
3OAR70: 3-oxoacyl-[acyl-carrier-protein] reductase (n-C7:0) | NADPH + H+ + 3-Oxoheptanoyl-[acyl-carrier protein] <-> (R)-3-Hydroxyheptanoyl-[acyl-carrier protein] + NADP+ | cytoplasm | - | SCO1815 or SCO1345 or SCO1346 or SCO4501 or SCO1831 or SCO4681 or SCO0330 | -
3HAD70: 3-hydroxyacyl-[acyl-carrier-protein] dehydratase (n-C7:0) | (R)-3-Hydroxyheptanoyl-[acyl-carrier protein] -> trans-hep-2-enoyl-[acyl-carrier protein] + H2O | cytoplasm | - | - | -
EAR70x: enoyl-[acyl-carrier-protein] reductase (NADH) (n-C7:0) | trans-hep-2-enoyl-[acyl-carrier protein] + NADH + H+ -> NAD+ + Heptanoyl-ACP (n-C7:0ACP) | cytoplasm | - | SCO1814 | -
3OAS90: 3-oxoacyl-[acyl-carrier-protein] synthase (n-C9:0) | Heptanoyl-ACP (n-C7:0ACP) + H+ + Malonyl-[acyl-carrier protein] -> 3-Oxononanoyl-[acyl-carrier protein] + CO2 + acyl carrier protein | cytoplasm | - | SCO0548 or (SCO2390 or SCO1266) | -
3OAR90: 3-oxoacyl-[acyl-carrier-protein] reductase (n-C9:0) | NADPH + H+ + 3-Oxononanoyl-[acyl-carrier protein] <-> (R)-3-Hydroxynonanoyl-[acyl-carrier protein] + NADP+ | cytoplasm | - | SCO1815 or SCO1345 or SCO1346 or SCO4501 or SCO1831 or SCO4681 or SCO0330 | -
3HAD90: 3-hydroxyacyl-[acyl-carrier-protein] dehydratase (n-C9:0) | (R)-3-Hydroxynonanoyl-[acyl-carrier protein] -> trans-non-2-enoyl-[acyl-carrier protein] + H2O | cytoplasm | - | - | -
EAR90x: enoyl-[acyl-carrier-protein] reductase (NADH) (n-C9:0) | H+ + NADH + trans-non-2-enoyl-[acyl-carrier protein] -> Nonanoyl-ACP (n-C9:0ACP) + NAD+ | cytoplasm | - | SCO1814 | -
EAR90y: enoyl-[acyl-carrier-protein] reductase (NADPH) (n-C9:0) | trans-non-2-enoyl-[acyl-carrier protein] + H+ + NADPH -> Nonanoyl-ACP (n-C9:0ACP) + NADP+ | cytoplasm | - | SCO1814 | -
EAR70y: enoyl-[acyl-carrier-protein] reductase (NADPH) (n-C7:0) | trans-hep-2-enoyl-[acyl-carrier protein] + NADPH + H+ -> NADP+ + Heptanoyl-ACP (n-C7:0ACP) | cytoplasm | - | SCO1814 | -
EAR50y: enoyl-[acyl-carrier-protein] reductase (NADPH) (n-C5:0) | NADPH + trans-pent-2-enoyl-[acyl-carrier protein] + H+ -> Pentanoyl-ACP (n-C5:0ACP) + NADP+ | cytoplasm | - | SCO1814 | -
3OASai110: 3-oxoacyl-[acyl-carrier-protein] synthase (ante-iso-C11:0) | Ante-isononanoyl-ACP (ante-iso-C9:0ACP) + H+ + Malonyl-[acyl-carrier protein] -> 3-Oxoante-isoundecanoyl-[acyl-carrier protein] + acyl carrier protein + CO2 | cytoplasm | - | SCO0548 or (SCO2390 or SCO1266) | -
3OARai110: 3-oxoacyl-[acyl-carrier-protein] reductase (ante-iso-C11:0) | NADPH + H+ + 3-Oxoante-isoundecanoyl-[acyl-carrier protein] <-> NADP+ + (R)-3-Hydroxyante-isoundecanoyl-[acyl-carrier protein] | cytoplasm | - | SCO1815 or SCO1345 or SCO1346 or SCO4501 or SCO1831 or SCO4681 or SCO0330 | -
3HADai110: 3-hydroxyacyl-[acyl-carrier-protein] dehydratase (ante-iso-C11:0) | (R)-3-Hydroxyante-isoundecanoyl-[acyl-carrier protein] -> trans-ante-isoundec-2-enoyl-[acyl-carrier protein] + H2O | cytoplasm | - | - | -
EARai110x: enoyl-[acyl-carrier-protein] reductase (NADH) (ante-iso-C11:0) | H+ + NADH + trans-ante-isoundec-2-enoyl-[acyl-carrier protein] -> NAD+ + Ante-isoundecanoyl-ACP (ante-iso-C11:0ACP) | cytoplasm | - | SCO1814 | -
3OASai130: 3-oxoacyl-[acyl-carrier-protein] synthase (ante-iso-C13:0) | Malonyl-[acyl-carrier protein] + Ante-isoundecanoyl-ACP (ante-iso-C11:0ACP) + H+ -> acyl carrier protein + 3-Oxoante-isotridecanoyl-[acyl-carrier protein] + CO2 | cytoplasm | - | SCO0548 or (SCO2390 or SCO1266) | -